One subsystem of SRR9206388.asm1 (Gibbons-Lab/2021_microbiome_course_data), a genome-scale metabolic model of an organism or community that the file does not name: 28 reactions and 14 genes.
The model file names no subsystems; reactions are grouped by the subsystem or pathway that their identifiers have in BiGG, VMH, KEGG or MetaCyc, so a group may be only a fragment of its pathway.

1. Acyl-CoA dehydrogenase (hexanoyl-CoA), EC 1.3.99.3
   Flavin adenine dinucleotide oxidized + Hexanoyl-CoA (n-C6:0CoA) ⇌ Flavin adenine dinucleotide reduced + Trans-Hex-2-enoyl-CoA  (cytosol)
   Genes: k141_635_28

2. 3-hydroxyacyl-CoA dehydratase (3-hydroxyhexanoyl-CoA), EC 4.2.1.17, 4.2.1.74
   (S)-3-Hydroxyhexanoyl-CoA ⇌ H2O + Trans-Hex-2-enoyl-CoA  (cytosol)
   Genes: k141_598_53

3. Acyl-CoA dehydrogenase (octanoyl-CoA), EC 1.3.3.6, 1.3.8.7, 1.3.8.8, 1.3.99.-, 1.3.99.3
   Flavin adenine dinucleotide oxidized + Octanoyl-CoA (n-C8:0CoA) ⇌ Flavin adenine dinucleotide reduced + Trans-Oct-2-enoyl-CoA  (cytosol)
   Genes: k141_635_28

4. 3-hydroxyacyl-CoA dehydratase (3-hydroxyoctanoyl-CoA), EC 4.2.1.17, 4.2.1.74
   (S)-3-Hydroxyoctanoyl-CoA ⇌ H2O + Trans-Oct-2-enoyl-CoA  (cytosol)
   Genes: k141_598_53

5. Acyl-CoA dehydrogenase (decanoyl-CoA), EC 1.3.99.3
   Decanoyl-CoA (n-C10:0CoA) + Flavin adenine dinucleotide oxidized ⇌ Trans-Dec-2-enoyl-CoA + Flavin adenine dinucleotide reduced  (cytosol)
   Genes: k141_635_28

6. 3-hydroxyacyl-CoA dehydratase (3-hydroxydecanoyl-CoA), EC 4.2.1.17, 4.2.1.74
   (S)-3-Hydroxydecanoyl-CoA ⇌ Trans-Dec-2-enoyl-CoA + H2O  (cytosol)
   Genes: k141_598_53

7. Acyl-CoA dehydrogenase (dodecanoyl-CoA), EC 1.3.3.6, 1.3.8.7, 1.3.8.8, 1.3.99.-, 1.3.99.3
   Dodecanoyl-CoA (n-C12:0CoA) + Flavin adenine dinucleotide oxidized ⇌ Trans-Dodec-2-enoyl-CoA + Flavin adenine dinucleotide reduced  (cytosol)
   Genes: k141_635_28

8. 3-hydroxyacyl-CoA dehydratase (3-hydroxydodecanoyl-CoA), EC 4.2.1.17, 4.2.1.74
   (S)-3-Hydroxydodecanoyl-CoA ⇌ Trans-Dodec-2-enoyl-CoA + H2O  (cytosol)
   Genes: k141_598_53

9. Acyl-CoA dehydrogenase (tetradecanoyl-CoA), EC 1.3.3.6, 1.3.8.7, 1.3.8.8, 1.3.8.9, 1.3.99.-, 1.3.99.3
   Flavin adenine dinucleotide oxidized + Tetradecanoyl-CoA (n-C14:0CoA) ⇌ Flavin adenine dinucleotide reduced + Trans-Tetradec-2-enoyl-CoA  (cytosol)
   Genes: k141_635_28

10. 3-cis-2-trans-enoyl-CoA isomerase, EC 5.3.3.8
   Tetradecenoyl-CoA (n-C14:1CoA) ⇌ Trans-Tetradec-2-enoyl-CoA  (cytosol)
   Genes: k141_598_53

11. 3-hydroxyacyl-CoA dehydratase (3-hydroxytetradecanoyl-CoA), EC 4.2.1.17, 4.2.1.74
   (S)-3-Hydroxytetradecanoyl-CoA ⇌ H2O + Trans-Tetradec-2-enoyl-CoA  (cytosol)
   Genes: k141_598_53

12. Acyl-CoA dehydrogenase (octadecanoyl-CoA)
   Flavin adenine dinucleotide oxidized + Stearoyl-CoA (n-C18:0CoA) ⇌ Flavin adenine dinucleotide reduced + Trans-Octadec-2-enoyl-CoA  (cytosol)
   Genes: k141_635_28

13. 3-cis-2-trans-enoyl-CoA isomerase, EC 5.3.3.8
   Octadecenoyl-CoA (n-C18:1CoA) ⇌ Trans-Octadec-2-enoyl-CoA  (cytosol)
   Genes: k141_598_53

14. 3-hydroxyacyl-CoA dehydratase (3-hydroxyoctadecanoyl-CoA), EC 4.2.1.134, 4.2.1.17
   (S)-3-Hydroxyoctadecanoyl-CoA ⇌ H2O + Trans-Octadec-2-enoyl-CoA  (cytosol)
   Genes: k141_598_53

15. 3-cis-2-trans-enoyl-CoA isomerase, EC 5.3.3.8
   Hexadecenoyl-CoA (n-C16:1CoA) ⇌ Trans-Hexadec-2-enoyl-CoA  (cytosol)
   Genes: k141_598_53

16. Acyl-CoA dehydrogenase (hexadecanoyl-CoA), EC 1.3.3.6, 1.3.8.7, 1.3.8.8, 1.3.8.9, 1.3.99.-, 1.3.99.3
   Flavin adenine dinucleotide oxidized + Palmitoyl-CoA (n-C16:0CoA) ⇌ Flavin adenine dinucleotide reduced + Trans-Hexadec-2-enoyl-CoA  (cytosol)
   Genes: k141_635_28

17. 3-hydroxyacyl-CoA dehydratase (3-hydroxyhexadecanoyl-CoA), EC 4.2.1.17, 4.2.1.74
   (S)-3-Hydroxyhexadecanoyl-CoA ⇌ H2O + Trans-Hexadec-2-enoyl-CoA  (cytosol)
   Genes: k141_598_53

18. 3-hydroxyacyl-CoA dehydratase (3-hydroxybutanoyl-CoA), EC 4.2.1.150, 4.2.1.17, 4.2.1.55
   (S)-3-Hydroxybutanoyl-CoA ⇌ Crotonoyl-CoA + H2O  (cytosol)
   Genes: k141_598_53

19. Acyl-CoA dehydrogenase (butanoyl-CoA)
   Crotonoyl-CoA + Flavin adenine dinucleotide reduced → Butanoyl-CoA + Flavin adenine dinucleotide oxidized  (cytosol)
   Genes: k141_635_26 or k141_635_27 or k141_635_28

20. Acetyl-CoA C-acyltransferase (butanoyl-CoA) (r), EC 2.3.1.16, 2.3.1.9
   Acetyl-CoA + Butanoyl-CoA ⇌ 3-Oxohexanoyl-CoA + Coenzyme A  (cytosol)

21. Acyl-CoA dehydrogenase (butanoyl-CoA), EC 1.3.3.6, 1.3.8.1, 1.3.8.7, 1.3.99.-, 1.3.99.3
   Butanoyl-CoA + Flavin adenine dinucleotide oxidized → Crotonoyl-CoA + Flavin adenine dinucleotide reduced  (cytosol)
   Genes: k141_635_28

22. 3-hydroxyacyl-CoA dehydrogenase (3-oxooctadecanoyl-CoA), EC 1.1.1.35
   (S)-3-Hydroxyoctadecanoyl-CoA + Nicotinamide adenine dinucleotide → 3-Oxooctadecanoyl-CoA + H+ + Nicotinamide adenine dinucleotide - reduced  (cytosol)
   Genes: k141_598_53

23. Acetyl-CoA acyltransferase (hexadecanoyl-CoA), (r)
   3-Oxooctadecanoyl-CoA + Coenzyme A ⇌ Acetyl-CoA + Palmitoyl-CoA (n-C16:0CoA)  (cytosol)

24. Acetyl-CoA carboxylase, EC 6.4.1.2
   Acetyl-CoA + ATP + Bicarbonate → ADP + H+ + Malonyl CoA + Phosphate  (cytosol)
   Genes: k141_156_71 or k141_156_72 or k141_609_70 or k141_609_71 or k141_654_189 or (k141_156_71 and k141_609_71) or (k141_156_72 and k141_609_71) or (k141_156_73 and k141_609_70) or (k141_432_50 and k141_609_70) or (k141_609_70 and k141_609_71) or (k141_609_70 and k141_609_72) or (k141_609_71 and k141_654_189) or (k141_432_50 and k141_609_70 and k141_609_72)

25. Malonyl-CoA-ACP transacylase, EC 2.3.1.-, 2.3.1.0, 2.3.1.39, 2.3.1.85, 2.3.1.86
   Acyl carrier protein + Malonyl CoA ⇌ Coenzyme A + Malonyl-[acyl-carrier protein]  (cytosol)
   Genes: k141_109_52 or (k141_109_52 and k141_390_87)

26. Acetyl-CoA C-acyltransferase (3-oxovaleryl-CoA)
   Acetyl-CoA + Propanoyl-CoA ⇌ 3-Ocopentanoyl-CoA + Coenzyme A  (cytosol)

27. 3-hydroxyacyl-CoA dehydrogenase (3-hydroxyacyl-CoA dehydrogenase (3-oxovaleryl-CoA))
   3-Ocopentanoyl-CoA + H+ + Nicotinamide adenine dinucleotide - reduced ⇌ 3-Hydroxypentoyl-CoA + Nicotinamide adenine dinucleotide  (cytosol)

28. 3-hydroxyacyl-CoA dehydratase (3-hydroxypentanoyl-CoA)
   3-Hydroxypentoyl-CoA ⇌ H2O + Pent-2-enoyl-CoA  (cytosol)
   Genes: k141_598_53

Subsystem: Membrane Lipid Metabolism